One subsystem of Path2Models BMID000000142534, a genome-scale metabolic model of Enterobacter cloacae subsp. dissolvens SDM: 3 reactions and 4 genes.
The model assigns no subsystems; reactions are grouped by the KEGG pathway of their KEGG reaction, so a group may be only a fragment of its pathway. Arrows are two-way because the pipeline did not curate directions.

- chorismate(2-) <-> isochorismate(2-) in the intracellular. chorismate hydroxymutase (EC 5.4.4.2, 5.4.99.6), encoded by A3UG_06020 or A3UG_15960.
- H2O + isochorismate(2-) <-> 2,3-dihydroxy-2,3-dihydrobenzoate + pyruvate in the intracellular. Isochorismate pyruvate-hydrolase (EC 3.3.2.1), encoded by A3UG_06030.
- H(+) + NADH(2-) + 2,3-dihydroxybenzoate <-> 2,3-dihydroxy-2,3-dihydrobenzoate + NAD(+) in the intracellular. 2,3-dihydro-2,3-dihydroxybenzoate:NAD+ oxidoreductase (EC 1.3.1.28), encoded by A3UG_06035.

Genes: A3UG_06020, A3UG_15960, A3UG_06035, A3UG_06030

Subsystem: Biosynthesis of siderophore group nonribosomal peptides